Folate biosynthesis in Simiduia agarivorans (strain DSM 21679 / JCM 13881 / BCRC 17597 / SA1)
Subsystem of Path2Models BMID000000142510, a genome-scale metabolic model of Simiduia agarivorans (strain DSM 21679 / JCM 13881 / BCRC 17597 / SA1). It holds 25 reactions and 20 genes.
The model assigns no subsystems; reactions are grouped by the KEGG pathway of their KEGG reaction, so a group may be only a fragment of its pathway. Arrows are two-way because the pipeline did not curate directions.

1. dihydrofolate:NAD+ oxidoreductase (MNXR14999_i), EC 1.5.1.3
   H(+) + NADH(2-) + folate <=> dihydrofolate(2-) + NAD(+)  (intracellular)
   Genes: M5M_13555

2. 5,6,7,8-tetrahydrofolate:NAD+ oxidoreductase (MNXR14705_i), EC 1.5.1.3
   H(+) + NADH(2-) + dihydrofolate(2-) <=> (6S)-5,6,7,8-tetrahydrofolate + NAD(+)  (intracellular)
   Genes: M5M_13555

3. 5,6,7,8-tetrahydrofolate:NAD+ oxidoreductase (MNXR14706_i), EC 1.5.1.3
   2 H(+) + 2 NADH(2-) + folate <=> (6S)-5,6,7,8-tetrahydrofolate + 2 NAD(+)  (intracellular)
   Genes: M5M_13555

4. 5,6,7,8-tetrahydrofolate:NADP+ oxidoreductase (MNXR1561_i), EC 1.5.1.3
   H(+) + dihydrofolate(2-) + NADPH <=> NADP(+) + (6S)-5,6,7,8-tetrahydrofolate  (intracellular)
   Genes: M5M_13555

5. dihydrofolate:NADP+ oxidoreductase (MNXR2269_i), EC 1.5.1.3
   H(+) + NADPH + folate <=> dihydrofolate(2-) + NADP(+)  (intracellular)
   Genes: M5M_13555

6. 7,8-dihydropteroate:L-glutamate ligase (ADP-forming) (MNXR32670_i), EC 6.3.2.12, 6.3.2.17
   H(+) + dihydrofolate(2-) + ADP + phosphate <=> ATP + L-glutamate + 7,8-dihydropteroate  (intracellular)
   Genes: M5M_00615

7. 2-amino-4-hydroxy-6-hydroxymethyl-7,8-dihydropteridine-diphosphate:4-aminobenzoate 2-amino-4-hydroxydihydropteridine-6-methenyltransferase (MNXR55231_i), EC 2.5.1.15
   2-Amino-4-hydroxy-6-hydroxymethyl-7,8-dihydropteridine diphosphate + 4-aminobenzoate <=> diphosphate(3-) + 7,8-dihydropteroate  (intracellular)
   Genes: M5M_07375

8. 2-amino-4-hydroxy-6-hydroxymethyl-7,8-dihydropteridine:4-aminobenzoate 2-amino-4-hydroxydihydropteridine-6-methenyltransferase (MNXR1587_i), EC 2.5.1.15
   H2O + 7,8-dihydropteroate <=> 4-aminobenzoate + 2-amino-6-(hydroxymethyl)-7,8-dihydropteridin-4-ol  (intracellular)
   Genes: M5M_07375

9. ATP:2-amino-4-hydroxy-6-hydroxymethyl-7,8-dihydropteridine 6'-pyrophosphotransferase (MNXR55638_i), EC 2.7.6.3
   H(+) + 2-Amino-4-hydroxy-6-hydroxymethyl-7,8-dihydropteridine diphosphate + AMP <=> ATP + 2-amino-6-(hydroxymethyl)-7,8-dihydropteridin-4-ol  (intracellular)
   Genes: M5M_07295 or M5M_09765

10. 2-amino-4-hydroxy-6-(D-erythro-1,2,3-trihydroxypropyl)-7,8-dihydropteridine glycolaldehyde-lyase (MNXR1567_i), EC 4.1.2.25
   7,8-dihydroneopterin <=> glycolaldehyde + 2-amino-6-(hydroxymethyl)-7,8-dihydropteridin-4-ol  (intracellular)
   Genes: M5M_09760

11. 4-amino-4-deoxychorismate pyruvate-lyase (MNXR467_i), EC 4.1.3.38
   H(+) + pyruvate + 4-aminobenzoate <=> 4-amino-4-deoxychorismate(1-)  (intracellular)
   Genes: M5M_03640

12. chorismate:L-glutamine aminotransferase (MNXR30623_i), EC 2.6.1.85
   chorismate(2-) + L-glutamine zwitterion <=> 4-amino-4-deoxychorismate(1-) + L-glutamate  (intracellular)
   Genes: M5M_03225

13. Tetrahydrofolyl-[Glu](n):L-glutamate gamma-ligase (ADP-forming) (MNXR36005_i), EC 6.3.2.17
   Tetrahydrofolyl-[Glu](n) + ATP + L-glutamate <=> Tetrahydrofolyl-[Glu](n) + ADP + phosphate  (intracellular)
   Genes: M5M_00615

14. Tetrahydrofolate:L-glutamate gamma-ligase (ADP-forming) (MNXR55940_i), EC 6.3.2.17
   ATP + (6S)-5,6,7,8-tetrahydrofolate + L-glutamate <=> a tetrahydrofolate-glutamate + ADP + phosphate  (intracellular)
   Genes: M5M_00615

15. GTP 8,9-lyase (cyclic pyranopterin monophosphate-forming) (MNXR61132_i), EC 4.1.99.18
   H2O + GTP <=> diphosphate(3-) + cyclic pyranopterin monophosphate hydrate  (intracellular)
   Genes: M5M_05380 or M5M_06295 or M5M_15120

16. R09395 (MNXR61133_i)
   cyclic pyranopterin monophosphate hydrate + 2 a sulfur acceptor <=> Molybdopterin  (intracellular)
   Genes: M5M_05385 or M5M_05390

17. 5,6,7,8-tetrahydrofolate:NADP+ oxidoreductase (MNXR14707_i), EC 1.5.1.3
   2 H(+) + 2 NADPH + folate <=> 2 NADP(+) + (6S)-5,6,7,8-tetrahydrofolate  (intracellular)
   Genes: M5M_13555

18. 7-aminomethyl-7-carbaguanine:NADP+ oxidoreductase (MNXR8748_i), EC 1.7.1.13
   3 H(+) + 7-cyano-7-deazaguanine + 2 NADPH <=> 7-ammoniomethyl-7-deazaguanine + 2 NADP(+)  (intracellular)
   Genes: M5M_04085

19. 2-Amino-4-hydroxy-6-(erythro-1,2,3-trihydroxypropyl) dihydropteridine triphosphate hydrolase (MNXR59688_i), EC 3.5.4.16
   H(+) + H2O + 7,8-dihydroneopterin 3'-triphosphate(4-) <=> 2,5-Diamino-6-(5'-triphosphoryl-3',4'-trihydroxy-2'-oxopentyl)- amino-4-oxopyrimidine  (intracellular)
   Genes: M5M_01650 or M5M_13795

20. 2,5-Diaminopyrimidine nucleoside triphosphate mutase (MNXR59765_i), EC 3.5.4.16
   H(+) + triaminopyrimidine triphosphate <=> 2,5-Diamino-6-(5'-triphosphoryl-3',4'-trihydroxy-2'-oxopentyl)- amino-4-oxopyrimidine  (intracellular)
   Genes: M5M_01650 or M5M_13795

21. GTP 8,9-hydrolase (MNXR59148_i), EC 3.5.4.16
   H(+) + H2O + GTP <=> Formamidopyrimidine nucleoside triphosphate  (intracellular)
   Genes: M5M_01650 or M5M_13795

22. formamidopyrimidine nucleoside triphosphate amidohydrolase (MNXR59764_i), EC 3.5.4.16
   H2O + Formamidopyrimidine nucleoside triphosphate <=> 2 H(+) + formate + triaminopyrimidine triphosphate  (intracellular)
   Genes: M5M_01650 or M5M_13795

23. 2-Amino-4-hydroxy-6-(erythro-1,2,3-trihydroxypropyl) dihydropteridine triphosphate phosphohydrolase (alkaline optimum) (MNXR603_i), EC 3.1.3.1
   3 H2O + 7,8-dihydroneopterin 3'-triphosphate(4-) <=> 2 H(+) + 3 phosphate + 7,8-dihydroneopterin  (intracellular)
   Genes: M5M_16895 or M5M_18020

24. 6-carboxy-5,6,7,8-tetrahydropterin ammonia-lyase (MNXR61298_i), EC 4.3.99.3
   H(+) + 6-carboxy-5,6,7,8-tetrahydropterin <=> NH4(+) + 7-carboxy-7-deazaguanine  (intracellular)
   Genes: M5M_19140

25. 7-carboxy-7-carbaguanine:ammonia ligase (ADP-forming) (MNXR19155_i), EC 6.3.4.20
   H(+) + H2O + 7-cyano-7-deazaguanine + ADP + phosphate <=> NH4(+) + ATP + 7-carboxy-7-deazaguanine  (intracellular)
   Genes: M5M_19150

Genes: M5M_13555, M5M_03225, M5M_03640, M5M_00615, M5M_07375, M5M_07295, M5M_09765, M5M_09760, M5M_01650, M5M_13795, M5M_16895, M5M_18020, M5M_05380, M5M_06295, M5M_15120, M5M_05385, M5M_05390, M5M_19140, M5M_19150, M5M_04085